blankName (saracardoso/Metabolic_Models): Transport reactions (part 3 of 21)
Organism: Homo sapiens
4034 reactions and 586 genes.

- 2 ATP [cytosol] + 2 H2O [cytosol] + 3 noradrenaline [cytosol] => 2 ADP [cytosol] + 2 H+ [cytosol] + 3 noradrenaline [extracellular] + 2 Pi [cytosol]. MAR07637, encoded by SLC18A1 or SLC18A2. Closed in the default model.
- 2 Na+ [extracellular] + noradrenaline [extracellular] => 2 Na+ [cytosol] + noradrenaline [cytosol]. MAR06242, encoded by SLC6A2 or SLC6A3. Closed in the default model.
- ATP [cytosol] + H2O [cytosol] + noradrenaline [cytosol] => ADP [cytosol] + H+ [cytosol] + noradrenaline [extracellular] + Pi [cytosol]. Secretion of Noradrenaline  via Secretory Vesicle (ATP Driven) (EC 2.7.7.18), encoded by SLC18A1 or SLC18A2. PMID 12827358, 15383652. Closed in the default model.
- Na+ [extracellular] + noradrenaline [extracellular] => Na+ [cytosol] + noradrenaline [cytosol]. MAR09615, encoded by SLC6A2 or SLC6A3. Closed in the default model.
- folate [extracellular] + H+ [extracellular] => folate [cytosol] + H+ [cytosol]. Transport of Folate, encoded by SLC46A1. PMID 19762432. Closed in the default model.
- AKG [cytosol] + folate [extracellular] + Na+ [extracellular] => AKG [extracellular] + folate [cytosol] + Na+ [cytosol]. Folate Transport by Oat1, encoded by SLC22A6. Closed in the default model.
- AKG [extracellular] + 2-Hydroxy-Glutarate [cytosol] => AKG [cytosol] + 2-Hydroxy-Glutarate [extracellular]. Transport of 2-Hydroxy-Glutarate, Extracellular, Antiport, encoded by SLC22A8. Closed in the default model.
- AKG [cytosol] => AKG [peroxisome]. MAR07797, no gene assigned. Closed in the default model.
- AKG [cytosol] + 4-hydroxy-2-quinolinecarboxylic acid [extracellular] => 4-hydroxy-2-quinolinecarboxylic acid [cytosol] + AKG [extracellular]. Transport of Kynurenic Acid, encoded by SLC22A8 or SLC22A6. Closed in the default model.
- 4-hydroxy-2-quinolinecarboxylic acid [extracellular] <=> 4-hydroxy-2-quinolinecarboxylic acid [cytosol]. Transport of Kynurenic Acid, no gene assigned.
- AKG [extracellular] + Glutarate [cytosol] => AKG [cytosol] + Glutarate [extracellular]. Transport of Glutarate, Extracellular, Antiport, encoded by SLC22A8. Closed in the default model.
- AKG [cytosol] + 5-hydroxytryptophol [extracellular] <=> 5-hydroxytryptophol [cytosol] + AKG [extracellular]. Transport by Oat1/Oat3 into Extracellular Space, encoded by SLC22A8 or SLC22A6. PMID 14737013.
- 20alpha-hydroxy-4-pregnen-3-one [extracellular] + hydroxide [cytosol] <=> 20alpha-hydroxy-4-pregnen-3-one [cytosol] + hydroxide [extracellular]. Hydroxyprogesterone Transport, Antiport, encoded by SLC19A1. PMID 17687501.
- 20alpha-hydroxy-4-pregnen-3-one [cytosol] => 20alpha-hydroxy-4-pregnen-3-one [extracellular]. MAR07977, no gene assigned. Closed in the default model.
- 20alpha-hydroxy-4-pregnen-3-one [extracellular] + ATP [cytosol] + H2O [cytosol] + Na+ [extracellular] => 20alpha-hydroxy-4-pregnen-3-one [cytosol] + ADP [cytosol] + H+ [cytosol] + Na+ [cytosol] + Pi [cytosol]. Hydroxyprogesterone Transport, Active, no gene assigned. PMID 14980004. Closed in the default model.
- hydroxide [extracellular] + THF [cytosol] => hydroxide [cytosol] + THF [extracellular]. MAR07685, encoded by SLC19A1. PMID 9602167. Closed in the default model.
- 4-coumarate [cytosol] + hydroxide [extracellular] <=> hydroxide [cytosol] + 4-coumarate [extracellular]. Transport of Trans-4-Coumarate, Extracellular, encoded by SLC22A11. PMID 21538853, 17229912.
- hydroxide [cytosol] + 5,10-methylene-THF [extracellular] <=> 5,10-methylene-THF [cytosol] + hydroxide [extracellular]. Transport by Rfc into Extracellular Space, encoded by SLC19A1. PMID 12852262.
- 5,10-methylene-THF [cytosol] <=> 5,10-methylene-THF [mitochondria]. MAR03950, no gene assigned.
- 5,10-methylene-THF [cytosol] + ATP [cytosol] + H2O [cytosol] => ADP [cytosol] + H+ [cytosol] + Pi [cytosol] + 5,10-methylene-THF [extracellular]. Transport by ABCa11 into Extracellular Space, encoded by ABCB4 or ABCC2 or ABCC1 or ABCC5 or ABCG2 or ABCC11 or ABCC4. PMID 21568705. Closed in the default model.
- H+ [extracellular] + 5,10-methylene-THF [extracellular] => 5,10-methylene-THF [cytosol] + H+ [cytosol]. Transport by Pcet into Extracellular Space, encoded by SLC46A1. PMID 24653705, 23609145. Closed in the default model.
- 5,10-methylene-THF [extracellular] => 5,10-methylene-THF [cytosol]. Transport by Folr into Extracellular Space (EC 3.6.3.44), encoded by FOLR1 or FOLR3 or FOLR2. PMID 21568705. Closed in the default model.
- 3 hydroxide [extracellular] + thiamin-PPP [cytosol] => 3 hydroxide [cytosol] + thiamin-PPP [extracellular]. MAR07687, encoded by SLC19A1. PMID 9602167. Closed in the default model.
- H2O [cytosol] + THF [extracellular] => H2O [extracellular] + THF [cytosol]. Tetrahydrofolate Transport via Anion Antiport, encoded by SLC19A1. PMID 11375437, 14770311. Closed in the default model.
- THF [cytosol] <=> THF [mitochondria]. MAR03952, no gene assigned.
- THF [cytosol] => THF [lysosome]. MAR08134, no gene assigned. Closed in the default model.
- H2O [mitochondria] + thiamin-P [cytosol] => H2O [cytosol] + thiamin-P [mitochondria]. Thiamine Monophosphate Transport, Mitochondrial, no gene assigned. PMID 12014993, 9755848. Closed in the default model.
- chloride [extracellular] + Na+ [extracellular] => chloride [cytosol] + Na+ [cytosol]. MAR06524, encoded by SLC12A3. Closed in the default model.
- chloride [extracellular] + HCO3- [cytosol] => chloride [cytosol] + HCO3- [extracellular]. MAR06525, encoded by SLC4A1 or CELSR3 or SLC26A4 or SLC26A3 or SLC4A9 or SLC4A3 or SLC4A2. Closed in the default model.
- 2 chloride [extracellular] + Na+ [extracellular] + NH4+ [extracellular] => 2 chloride [cytosol] + Na+ [cytosol] + NH4+ [cytosol]. MAR06526, encoded by SLC12A2 or SLC12A1. Closed in the default model.
- chloride [extracellular] + NH4+ [extracellular] => chloride [cytosol] + NH4+ [cytosol]. MAR06527, encoded by SLC12A7 or SLC12A4 or SLC12A6. Closed in the default model.
- chloride [extracellular] + 2 formate [cytosol] => chloride [cytosol] + 2 formate [extracellular]. MAR06529, encoded by SLC26A4. Closed in the default model.
- formate [extracellular] + L-lactate [cytosol] <=> formate [cytosol] + L-lactate [extracellular]. MAR06038, encoded by SLC16A8 or SLC16A6 or SLC16A7 or SLC16A3 or SLC16A1 or SLC16A4 or SLC16A5. PMID 12739169.
- formate [cytosol] + retinoate [extracellular] => formate [extracellular] + retinoate [cytosol]. MAR06040, encoded by SLC16A8 or SLC16A6 or SLC16A7 or SLC16A3 or SLC16A1 or SLC16A4 or SLC16A5. PMID 12739169. Closed in the default model.
- (R)-3-hydroxybutanoate [cytosol] + formate [extracellular] => (R)-3-hydroxybutanoate [extracellular] + formate [cytosol]. MAR06041, encoded by SLC16A8 or SLC16A6 or SLC16A7 or SLC16A3 or SLC16A1 or SLC16A4 or SLC16A5. PMID 12739169. Closed in the default model.
- 2 chloride [extracellular] + formate [cytosol] => 2 chloride [cytosol] + formate [extracellular]. MAR08670, encoded by SLC26A6.
- formate [cytosol] => formate [mitochondria]. MAR04944, encoded by SLC19A1. PMID 11300510, 16171773, 18288723, 3768436, 911815. Closed in the default model.
- formate [cytosol] <=> formate [nucleus]. MAR08871, no gene assigned.
- formate [cytosol] <=> formate [endoplasmic reticulum]. MAR04942, encoded by SLC19A1. PMID 11300510, 16171773, 18288723, 3768436, 911815.
- retinoate [cytosol] => retinoate [extracellular]. MAR08721, no gene assigned. Closed in the default model.
- 2-hydroxybutyrate [cytosol] + retinoate [extracellular] => 2-hydroxybutyrate [extracellular] + retinoate [cytosol]. MAR06013, encoded by SLC16A8 or SLC16A6 or SLC16A7 or SLC16A3 or SLC16A1 or SLC16A4 or SLC16A5. PMID 12739169. Closed in the default model.
- retinoate [cytosol] => retinoate [endoplasmic reticulum]. MAR08722, no gene assigned. Closed in the default model.
- propanoate [cytosol] + retinoate [extracellular] => propanoate [extracellular] + retinoate [cytosol]. MAR06044, encoded by SLC16A8 or SLC16A6 or SLC16A7 or SLC16A3 or SLC16A1 or SLC16A4 or SLC16A5. PMID 12739169. Closed in the default model.
- 2-hydroxybutyrate [cytosol] + propanoate [extracellular] => 2-hydroxybutyrate [extracellular] + propanoate [cytosol]. MAR06010, encoded by SLC16A8 or SLC16A6 or SLC16A7 or SLC16A3 or SLC16A1 or SLC16A4 or SLC16A5. PMID 12739169. Closed in the default model.
- propanoate [cytosol] + pyruvate [extracellular] => propanoate [extracellular] + pyruvate [cytosol]. MAR06017, encoded by SLC16A8 or SLC16A6 or SLC16A7 or SLC16A3 or SLC16A1 or SLC16A4 or SLC16A5. PMID 12739169. Closed in the default model.
- L-lactate [cytosol] + propanoate [extracellular] => L-lactate [extracellular] + propanoate [cytosol]. MAR06042, encoded by SLC16A8 or SLC16A6 or SLC16A7 or SLC16A3 or SLC16A1 or SLC16A4 or SLC16A5. PMID 12739169. Closed in the default model.
- H+ [extracellular] + L-lactate [extracellular] => H+ [cytosol] + L-lactate [cytosol]. MAR05998, encoded by SLC16A8 or SLC16A6 or SLC16A7 or SLC16A3 or SLC16A1 or SLC16A4 or SLC16A5. PMID 12739169, 18305372. Closed in the default model.
- L-lactate [cytosol] + pyruvate [extracellular] => L-lactate [extracellular] + pyruvate [cytosol]. MAR06018, encoded by SLC16A8 or SLC16A6 or SLC16A7 or SLC16A3 or SLC16A1 or SLC16A4 or SLC16A5. PMID 12739169. Closed in the default model.
- 2-hydroxybutyrate [cytosol] + L-lactate [extracellular] => 2-hydroxybutyrate [extracellular] + L-lactate [cytosol]. MAR06011, encoded by SLC16A8 or SLC16A6 or SLC16A7 or SLC16A3 or SLC16A1 or SLC16A4 or SLC16A5. PMID 12739169. Closed in the default model.
- butyrate [extracellular] + L-lactate [cytosol] => butyrate [cytosol] + L-lactate [extracellular]. MAR06048, encoded by SLC16A8 or SLC16A6 or SLC16A7 or SLC16A3 or SLC16A1 or SLC16A4 or SLC16A5. PMID 12739169. Closed in the default model.
- butyrate [cytosol] + retinoate [extracellular] => butyrate [extracellular] + retinoate [cytosol]. MAR06051, encoded by SLC16A8 or SLC16A6 or SLC16A7 or SLC16A3 or SLC16A1 or SLC16A4 or SLC16A5. PMID 12739169. Closed in the default model.
- acetoacetate [cytosol] + butyrate [extracellular] => acetoacetate [extracellular] + butyrate [cytosol]. MAR06046, encoded by SLC16A8 or SLC16A6 or SLC16A7 or SLC16A3 or SLC16A1 or SLC16A4 or SLC16A5. PMID 12739169. Closed in the default model.
- butyrate [cytosol] + H+ [cytosol] <=> H+ [mitochondria] + butyrate [mitochondria]. Butyrate Mitochondrial Transport via Proton Symport, Reversible, encoded by SLC16A1.
- butyrate [extracellular] + H+ [extracellular] <=> butyrate [cytosol] + H+ [cytosol]. Butyrate Transport via Proton Symport, Reversible, encoded by SLC16A1. PMID 10510291, 11827462, 12739169, 7835905, 8476015, 9508842, 9649795, 9824713.
- (R)-3-hydroxybutanoate [cytosol] + butyrate [extracellular] => (R)-3-hydroxybutanoate [extracellular] + butyrate [cytosol]. MAR06052, encoded by SLC16A8 or SLC16A6 or SLC16A7 or SLC16A3 or SLC16A1 or SLC16A4 or SLC16A5. PMID 12739169. Closed in the default model.
- butyrate [extracellular] + Na+ [extracellular] => butyrate [cytosol] + Na+ [cytosol]. Butyrate Transport by Smct1, encoded by SLC5A8. Closed in the default model.
- L-lactate [extracellular] + Na+ [extracellular] => L-lactate [cytosol] + Na+ [cytosol]. MAR08515, encoded by SLC5A8. Closed in the default model.
- L-lactate [cytosol] + retinoate [extracellular] => L-lactate [extracellular] + retinoate [cytosol]. MAR06049, encoded by SLC16A8 or SLC16A6 or SLC16A7 or SLC16A3 or SLC16A1 or SLC16A4 or SLC16A5. PMID 12739169. Closed in the default model.
- L-lactate [extracellular] + 15-Keto-Prostaglandin F2A [cytosol] <=> L-lactate [cytosol] + 15-Keto-Prostaglandin F2A [extracellular]. Transport of 15-Keto-Prostaglandin F2A, Lactate Antiport (EC 3.1.1.4), no gene assigned. PMID 11997326.
- L-lactate [cytosol] + urate [extracellular] => L-lactate [extracellular] + urate [cytosol]. MAR09622, encoded by SLC22A12. Closed in the default model.
- L-lactate [extracellular] + prostaglandin A2 [cytosol] => L-lactate [cytosol] + prostaglandin A2 [extracellular]. Transport of Prostaglandin A2, Lactate Antiport, no gene assigned. PMID 11997326. Closed in the default model.
- H+ [cytosol] + L-lactate [cytosol] <=> H+ [mitochondria] + L-lactate [mitochondria]. MAR05411, encoded by SLC16A1. PMID 12811560, 18305372.
- H+ [cytosol] + L-lactate [cytosol] <=> H+ [peroxisome] + L-lactate [peroxisome]. MAR03007, encoded by SLC16A1. PMID 12739169, 18305372.
- L-lactate [peroxisome] => L-lactate [cytosol]. Lactate Transport, no gene assigned. PMID 17173541. Closed in the default model.
- L-lactate [cytosol] => L-lactate [mitochondria]. Transport of L-Lactate via Diffusion, Mitochondrial (EC 2.3.1.21), encoded by AQP9. PMID 12096044, 16126913, 9733774. Closed in the default model.
- 6-oxo-prostaglandin F1alpha [cytosol] + L-lactate [extracellular] <=> L-lactate [cytosol] + 6-oxo-prostaglandin F1alpha [extracellular]. Transport of 6-Oxo-Prostaglandin F1Alpha, Lactate Antiport, no gene assigned. PMID 11997326.
- 15-deoxy-PGD2 [cytosol] + L-lactate [extracellular] <=> L-lactate [cytosol] + 15-deoxy-PGD2 [extracellular]. Transport of 15-Deoxy-Pgd2, Antiport with Lactate, no gene assigned. PMID 11997326.
- glutathionyl-leukotriene C4 [cytosol] + HCO3- [cytosol] + prostaglandin A2 [extracellular] => glutathionyl-leukotriene C4 [extracellular] + HCO3- [extracellular] + prostaglandin A2 [cytosol]. MAR06166, encoded by SLCO1B1. PMID 14579113, 11076396. Closed in the default model.
- prostaglandin A2 [cytosol] <=> prostaglandin A2 [extracellular]. MAR06260, no gene assigned. PMID 12883891, 12856180, 11023036, 1554704, 18021224, 4553030, 793184, 8725559, 8781017, 12739169.
- HCO3- [cytosol] + prostaglandin A2 [extracellular] + S-glutathionyl-2-4-dinitrobenzene [cytosol] => HCO3- [extracellular] + prostaglandin A2 [cytosol] + S-glutathionyl-2-4-dinitrobenzene [extracellular]. MAR06167, encoded by SLCO1B1. PMID 14579113, 11076396. Closed in the default model.
- HCO3- [cytosol] + prostaglandin A2 [extracellular] + S-glutathionyl-ethacrynic acid [cytosol] => HCO3- [extracellular] + prostaglandin A2 [cytosol] + S-glutathionyl-ethacrynic acid [extracellular]. MAR06168, encoded by SLCO1B1. PMID 14579113, 11076396. Closed in the default model.
- GSH [cytosol] + HCO3- [cytosol] + prostaglandin A2 [extracellular] => GSH [extracellular] + HCO3- [extracellular] + prostaglandin A2 [cytosol]. MAR06225, encoded by SLCO2A1. PMID 11076394, 11076396, 14579113. Closed in the default model.
- L-lactate [extracellular] + prostaglandin J2 [cytosol] => L-lactate [cytosol] + prostaglandin J2 [extracellular]. Transport of Prostaglandin J2, Lactate Antiport, no gene assigned. PMID 11997326. Closed in the default model.
- prostaglandin J2 [cytosol] <=> prostaglandin J2 [extracellular]. Transport of Prostaglandin J2, Diffusion, no gene assigned.
- L-lactate [extracellular] + prostaglandin E3 [cytosol] => L-lactate [cytosol] + prostaglandin E3 [extracellular]. Transport of Prostaglandin E3, Lactate Antiport, no gene assigned. PMID 11997326. Closed in the default model.
- glutathionyl-leukotriene C4 [cytosol] + HCO3- [cytosol] + prostaglandin E3 [extracellular] => glutathionyl-leukotriene C4 [extracellular] + HCO3- [extracellular] + prostaglandin E3 [cytosol]. MAR06193, encoded by SLCO1B1. PMID 14579113, 11076396. Closed in the default model.
- prostaglandin E3 [cytosol] <=> prostaglandin E3 [extracellular]. MAR06269, no gene assigned. PMID 12883891, 12856180, 11023036, 1554704, 18021224, 4553030, 793184, 8725559, 8781017, 12739169.
- HCO3- [cytosol] + prostaglandin E3 [extracellular] + S-glutathionyl-2-4-dinitrobenzene [cytosol] => HCO3- [extracellular] + prostaglandin E3 [cytosol] + S-glutathionyl-2-4-dinitrobenzene [extracellular]. MAR06194, encoded by SLCO1B1. PMID 14579113, 11076396. Closed in the default model.
- prostaglandin E3 [nucleus] <=> prostaglandin E3 [cytosol]. Transport of Prostaglandin E3, Intracellular, no gene assigned.
- HCO3- [cytosol] + prostaglandin E3 [extracellular] + S-glutathionyl-ethacrynic acid [cytosol] => HCO3- [extracellular] + prostaglandin E3 [cytosol] + S-glutathionyl-ethacrynic acid [extracellular]. MAR06195, encoded by SLCO1B1. PMID 14579113, 11076396. Closed in the default model.
- GSH [cytosol] + HCO3- [cytosol] + prostaglandin E3 [extracellular] => GSH [extracellular] + HCO3- [extracellular] + prostaglandin E3 [cytosol]. MAR06234, encoded by SLCO2A1. PMID 11076394, 11076396, 14579113. Closed in the default model.
- ATP [cytosol] + H2O [cytosol] + urate [cytosol] => ADP [cytosol] + H+ [cytosol] + Pi [cytosol] + urate [extracellular]. MAR05446, encoded by ABCC4. PMID 16586096. Closed in the default model.
- urate [extracellular] => urate [cytosol]. MAR09198, encoded by SLC2A9. Closed in the default model.
- propanoate [cytosol] => propanoate [mitochondria]. Propionate Transport, Diffusion, no gene assigned. PMID 8135845. Closed in the default model.
- (R)-3-hydroxybutanoate [cytosol] + propanoate [extracellular] => (R)-3-hydroxybutanoate [extracellular] + propanoate [cytosol]. MAR06045, encoded by SLC16A8 or SLC16A6 or SLC16A7 or SLC16A3 or SLC16A1 or SLC16A4 or SLC16A5. PMID 12739169. Closed in the default model.
- propanoate [extracellular] => propanoate [cytosol]. Propionate Transport, Diffusion, no gene assigned. PMID 8135845. Closed in the default model.
- Na+ [extracellular] + propanoate [extracellular] => Na+ [cytosol] + propanoate [cytosol]. Propionate Transport by Smct1, encoded by SLC5A8. Closed in the default model.
- (R)-3-hydroxybutanoate [cytosol] + retinoate [extracellular] => (R)-3-hydroxybutanoate [extracellular] + retinoate [cytosol]. MAR06053, encoded by SLC16A8 or SLC16A6 or SLC16A7 or SLC16A3 or SLC16A1 or SLC16A4 or SLC16A5. PMID 12739169. Closed in the default model.
- 2 chloride [extracellular] + HCO3- [cytosol] => 2 chloride [cytosol] + HCO3- [extracellular]. MAR06532, encoded by SLC4A8 or SLC4A10 or SLC26A6. Closed in the default model.
- chloride [extracellular] + 2 HCO3- [cytosol] => chloride [cytosol] + 2 HCO3- [extracellular]. MAR06534, encoded by SLC26A8 or SLC26A7 or SLC26A2 or SLC26A9. Closed in the default model.
- chloride [extracellular] + 2 iodide [cytosol] => chloride [cytosol] + 2 iodide [extracellular]. MAR08671, encoded by SLC26A4.
- iodide [extracellular] + Na+ [extracellular] => iodide [cytosol] + Na+ [cytosol]. MAR06989, encoded by SLC5A5. Closed in the default model.
- iodide [cytosol] => iodide [extracellular]. MAR07739, encoded by SLC5A8. Closed in the default model.
- iodide [extracellular] + 2 Na+ [extracellular] => iodide [cytosol] + 2 Na+ [cytosol]. MAR08924, encoded by SLC5A5. Closed in the default model.
- iodide [cytosol] <=> iodide [endoplasmic reticulum]. MAR06990, no gene assigned.
- alanine [extracellular] + chloride [extracellular] + 2 Na+ [extracellular] => alanine [cytosol] + chloride [cytosol] + 2 Na+ [cytosol]. MAR09591, encoded by SLC6A9 or SLC6A14. Closed in the default model.
- alanine [cytosol] + glycine [extracellular] <=> alanine [extracellular] + glycine [cytosol]. MAR05458, encoded by SLC7A5 or SLC7A10 or SLC3A2. PMID 14770309, 14770310.
- alanine [extracellular] => alanine [cytosol]. MAR05077, encoded by (SLC7A8 and SLC3A2) or SLC7A2 or SLC7A5 or SLC36A1 or SLC7A10 or SLC7A1 or SLC43A1 or SLC7A7 or SLC7A3 or SLC43A2. PMID 12930836, 16288981, 911815, 10049700, 10574970, 11389679, 11557028, 11564694, 12824232, 14574404. Closed in the default model.
- alanine [cytosol] + glutamine [extracellular] <=> alanine [extracellular] + glutamine [cytosol]. MAR05473, encoded by SLC7A5 or SLC7A10 or SLC3A2. PMID 14770309, 14770310.
- alanine [extracellular] + Na+ [extracellular] => alanine [cytosol] + Na+ [cytosol]. MAR05305, encoded by SLC7A2 or SLC6A15 or SLC1A5 or SLC38A1 or SLC1A4 or SLC38A2 or SLC38A4 or SLC7A1 or SLC7A3 or SLC6A19 or SLC6A14. PMID 12845534, 10823827, 11452978, 15632147. Closed in the default model.
- alanine [cytosol] + serine [extracellular] <=> alanine [extracellular] + serine [cytosol]. MAR05474, encoded by SLC7A5. PMID 14770309, 14770310.
- alanine [extracellular] + H+ [cytosol] + 2 Na+ [extracellular] => alanine [cytosol] + H+ [extracellular] + 2 Na+ [cytosol]. MAR05307, encoded by SLC38A5 or SLC38A3. Closed in the default model.
- alanine [cytosol] + methionine [extracellular] <=> alanine [extracellular] + methionine [cytosol]. MAR05475, encoded by SLC7A5. PMID 14770309, 14770310.
- alanine [cytosol] + tryptophan [extracellular] <=> alanine [extracellular] + tryptophan [cytosol]. MAR05476, encoded by SLC7A5. PMID 14770309, 14770310.
- alanine [cytosol] + phenylalanine [extracellular] <=> alanine [extracellular] + phenylalanine [cytosol]. MAR05477, encoded by SLC7A5. PMID 14770309, 14770310.
- alanine [cytosol] + tyrosine [extracellular] <=> alanine [extracellular] + tyrosine [cytosol]. MAR05478, encoded by SLC7A5. PMID 14770309, 14770310.
- alanine [cytosol] + cysteine [extracellular] <=> alanine [extracellular] + cysteine [cytosol]. MAR05479, encoded by SLC7A5. PMID 14770309, 14770310.
- alanine [cytosol] + leucine [extracellular] <=> alanine [extracellular] + leucine [cytosol]. MAR05480, encoded by SLC7A5. PMID 14770309, 14770310.
- alanine [cytosol] + proline [extracellular] <=> alanine [extracellular] + proline [cytosol]. MAR05481, encoded by SLC7A5. PMID 14770309, 14770310.
- alanine [cytosol] + asparagine [extracellular] <=> alanine [extracellular] + asparagine [cytosol]. MAR05482, encoded by SLC7A5. PMID 14770309, 14770310.
- alanine [cytosol] + valine [extracellular] <=> alanine [extracellular] + valine [cytosol]. MAR05483, encoded by SLC7A5. PMID 14770309, 14770310.
- alanine [cytosol] + threonine [extracellular] <=> alanine [extracellular] + threonine [cytosol]. MAR05484, encoded by SLC7A5. PMID 14770309, 14770310.
- alanine [cytosol] + homoserine [extracellular] <=> alanine [extracellular] + homoserine [cytosol]. MAR05485, encoded by SLC7A5. PMID 14770309, 14770310.
- alanine [cytosol] + isoleucine [extracellular] <=> alanine [extracellular] + isoleucine [cytosol]. MAR05486, encoded by SLC7A5. PMID 14770309, 14770310.
- alanine [extracellular] + glycine [cytosol] + Na+ [extracellular] => alanine [cytosol] + glycine [extracellular] + Na+ [cytosol]. MAR05602, encoded by SLC7A6 or SLC7A5. PMID 14770309, 14770310.
- alanine [cytosol] + glycine [extracellular] + Na+ [extracellular] => alanine [extracellular] + glycine [cytosol] + Na+ [cytosol]. MAR05587, encoded by SLC7A6 or SLC7A5. PMID 14770309, 14770310.
- alanine [extracellular] + glutamine [cytosol] + Na+ [extracellular] => alanine [cytosol] + glutamine [extracellular] + Na+ [cytosol]. MAR05603, encoded by SLC7A6 or SLC1A5. PMID 14770309, 14770310.
- alanine [cytosol] + glutamine [extracellular] + Na+ [extracellular] => alanine [extracellular] + glutamine [cytosol] + Na+ [cytosol]. MAR05618, encoded by SLC7A6 or SLC1A5. PMID 14770309, 14770310.
- alanine [extracellular] + Na+ [extracellular] + serine [cytosol] => alanine [cytosol] + Na+ [cytosol] + serine [extracellular]. MAR05604, encoded by SLC7A6 or SLC1A5 or SLC1A4. PMID 14770309, 14770310.
- alanine [cytosol] + Na+ [extracellular] + serine [extracellular] => alanine [extracellular] + Na+ [cytosol] + serine [cytosol]. MAR05633, encoded by SLC7A6 or SLC1A5 or SLC1A4. PMID 14770309, 14770310.
- alanine [extracellular] + methionine [cytosol] + Na+ [extracellular] => alanine [cytosol] + methionine [extracellular] + Na+ [cytosol]. MAR05605, encoded by SLC7A6 or SLC7A5. PMID 14770309, 14770310.
- alanine [cytosol] + methionine [extracellular] + Na+ [extracellular] => alanine [extracellular] + methionine [cytosol] + Na+ [cytosol]. MAR05648, encoded by SLC7A6 or SLC7A5. PMID 14770309, 14770310.
- alanine [extracellular] + Na+ [extracellular] + tryptophan [cytosol] => alanine [cytosol] + Na+ [cytosol] + tryptophan [extracellular]. MAR05606, encoded by SLC7A6 or SLC7A5. PMID 14770309, 14770310.
- alanine [cytosol] + Na+ [extracellular] + tryptophan [extracellular] => alanine [extracellular] + Na+ [cytosol] + tryptophan [cytosol]. MAR05663, encoded by SLC7A6 or SLC7A5. PMID 14770309, 14770310.
- alanine [extracellular] + Na+ [extracellular] + phenylalanine [cytosol] => alanine [cytosol] + Na+ [cytosol] + phenylalanine [extracellular]. MAR05607, encoded by SLC7A6 or SLC7A5. PMID 14770309, 14770310.
- alanine [cytosol] + Na+ [extracellular] + phenylalanine [extracellular] => alanine [extracellular] + Na+ [cytosol] + phenylalanine [cytosol]. MAR05678, encoded by SLC7A6. PMID 14770309, 14770310.
- alanine [extracellular] + Na+ [extracellular] + tyrosine [cytosol] => alanine [cytosol] + Na+ [cytosol] + tyrosine [extracellular]. MAR05608, encoded by SLC7A6 or SLC7A5. PMID 14770309, 14770310.
- alanine [cytosol] + Na+ [extracellular] + tyrosine [extracellular] => alanine [extracellular] + Na+ [cytosol] + tyrosine [cytosol]. MAR05693, encoded by SLC7A6. PMID 14770309, 14770310.
- alanine [extracellular] + cysteine [cytosol] + Na+ [extracellular] => alanine [cytosol] + cysteine [extracellular] + Na+ [cytosol]. MAR05609, encoded by SLC7A6 or SLC1A5 or SLC1A4. PMID 14770309, 14770310.
- alanine [cytosol] + cysteine [extracellular] + Na+ [extracellular] => alanine [extracellular] + cysteine [cytosol] + Na+ [cytosol]. MAR05708, encoded by SLC7A6 or SLC1A5 or SLC1A4. PMID 14770309, 14770310.
- alanine [extracellular] + leucine [cytosol] + Na+ [extracellular] => alanine [cytosol] + leucine [extracellular] + Na+ [cytosol]. MAR05610, encoded by SLC7A6 or SLC7A5. PMID 14770309, 14770310.
- alanine [cytosol] + leucine [extracellular] + Na+ [extracellular] => alanine [extracellular] + leucine [cytosol] + Na+ [cytosol]. MAR05723, encoded by SLC7A6. PMID 14770309, 14770310.
- alanine [extracellular] + Na+ [extracellular] + proline [cytosol] => alanine [cytosol] + Na+ [cytosol] + proline [extracellular]. MAR05611, encoded by SLC7A6 or SLC7A5. PMID 14770309, 14770310.
- alanine [cytosol] + Na+ [extracellular] + proline [extracellular] => alanine [extracellular] + Na+ [cytosol] + proline [cytosol]. MAR05738, encoded by SLC7A6. PMID 14770309, 14770310.
- alanine [extracellular] + asparagine [cytosol] + Na+ [extracellular] => alanine [cytosol] + asparagine [extracellular] + Na+ [cytosol]. MAR05612, encoded by SLC7A6 or SLC1A5. PMID 14770309, 14770310.
- alanine [cytosol] + asparagine [extracellular] + Na+ [extracellular] => alanine [extracellular] + asparagine [cytosol] + Na+ [cytosol]. MAR05753, encoded by SLC7A6 or SLC1A5. PMID 14770309, 14770310.
- alanine [extracellular] + Na+ [extracellular] + valine [cytosol] => alanine [cytosol] + Na+ [cytosol] + valine [extracellular]. MAR05613, encoded by SLC7A6 or SLC7A5. PMID 14770309, 14770310.
- alanine [cytosol] + Na+ [extracellular] + valine [extracellular] => alanine [extracellular] + Na+ [cytosol] + valine [cytosol]. MAR05768, encoded by SLC7A6. PMID 14770309, 14770310.
- alanine [extracellular] + Na+ [extracellular] + threonine [cytosol] => alanine [cytosol] + Na+ [cytosol] + threonine [extracellular]. MAR05614, encoded by SLC7A6 or SLC1A5 or SLC1A4. PMID 14770309, 14770310.
- alanine [cytosol] + Na+ [extracellular] + threonine [extracellular] => alanine [extracellular] + Na+ [cytosol] + threonine [cytosol]. MAR05783, encoded by SLC7A6 or SLC1A5 or SLC1A4. PMID 14770309, 14770310.
- alanine [extracellular] + homoserine [cytosol] + Na+ [extracellular] => alanine [cytosol] + homoserine [extracellular] + Na+ [cytosol]. MAR05615, encoded by SLC7A6 or SLC7A5. PMID 14770309, 14770310.
- alanine [cytosol] + homoserine [extracellular] + Na+ [extracellular] => alanine [extracellular] + homoserine [cytosol] + Na+ [cytosol]. MAR05798, encoded by SLC7A6. PMID 14770309, 14770310.
- alanine [extracellular] + isoleucine [cytosol] + Na+ [extracellular] => alanine [cytosol] + isoleucine [extracellular] + Na+ [cytosol]. MAR05616, encoded by SLC7A6 or SLC7A5. PMID 14770309, 14770310.
- alanine [cytosol] + isoleucine [extracellular] + Na+ [extracellular] => alanine [extracellular] + isoleucine [cytosol] + Na+ [cytosol]. MAR05813, encoded by SLC7A6. PMID 14770309, 14770310.
- alanine [extracellular] + lysine [cytosol] + Na+ [extracellular] => alanine [cytosol] + lysine [extracellular] + Na+ [cytosol]. MAR05832, encoded by SLC7A6. PMID 14770309, 14770310.
- alanine [cytosol] + lysine [extracellular] => alanine [extracellular] + lysine [cytosol]. MAR05908, encoded by SLC7A9 and SLC7A6 and SLC3A1. PMID 14770309, 14770310.
- alanine [extracellular] + arginine [cytosol] + Na+ [extracellular] => alanine [cytosol] + arginine [extracellular] + Na+ [cytosol]. MAR05833, encoded by SLC7A6. PMID 14770309, 14770310.
- alanine [cytosol] + arginine [extracellular] => alanine [extracellular] + arginine [cytosol]. MAR05924, encoded by SLC7A9 and SLC7A6 and SLC3A1. PMID 14770309, 14770310.
- alanine [extracellular] + Na+ [extracellular] + ornithine [cytosol] => alanine [cytosol] + Na+ [cytosol] + ornithine [extracellular]. MAR05834, encoded by SLC7A6. PMID 14770309, 14770310.
- alanine [cytosol] + ornithine [extracellular] => alanine [extracellular] + ornithine [cytosol]. MAR05940, encoded by SLC7A9 and SLC7A6 and SLC3A1. PMID 14770309, 14770310.
- alanine [extracellular] + histidine [cytosol] + Na+ [extracellular] => alanine [cytosol] + histidine [extracellular] + Na+ [cytosol]. MAR05835, encoded by SLC7A6. PMID 14770309, 14770310.
- alanine [cytosol] + histidine [extracellular] => alanine [extracellular] + histidine [cytosol]. MAR05956, encoded by SLC7A9 and SLC7A6 and SLC3A1. PMID 14770309, 14770310.
- alanine [extracellular] + citrulline [cytosol] + Na+ [extracellular] => alanine [cytosol] + citrulline [extracellular] + Na+ [cytosol]. MAR05836, encoded by SLC7A6. PMID 14770309, 14770310.
- alanine [cytosol] + citrulline [extracellular] => alanine [extracellular] + citrulline [cytosol]. MAR05972, encoded by SLC7A9 and SLC7A6 and SLC3A1. PMID 14770309, 14770310.
- alanine [extracellular] + H+ [extracellular] => alanine [cytosol] + H+ [cytosol]. MAR06372, encoded by SLC36A1 or SLC36A4 or SLC36A3 or SLC36A2. PMID 12748860. Closed in the default model.
- alanine [cytosol] => alanine [mitochondria]. MAR05113, encoded by SFXN1. PMID 30442778.
- alanine [cytosol] => alanine [peroxisome]. MAR04790, no gene assigned. Closed in the default model.
- alanine [lysosome] + H+ [lysosome] <=> alanine [cytosol] + H+ [cytosol]. L-Alanine Reversible Transport via Proton Symport, Lysosomal, encoded by SLC36A1. PMID 11390972, 11959859.
- alanine [cytosol] + cystine [extracellular] => alanine [extracellular] + cystine [cytosol]. Transport of L-Cystine in Exchange of L-Alanine by B0, +At Transporter, encoded by SLC7A9 and SLC3A1. PMID 10958334, 19184091, 18195088, 11546643. Closed in the default model.
- alanine [extracellular] + H+ [cytosol] + Na+ [extracellular] => alanine [cytosol] + H+ [extracellular] + Na+ [cytosol]. MAR09605, encoded by SLC38A5.
- alanine [extracellular] + arginine [cytosol] + H+ [extracellular] => alanine [cytosol] + arginine [extracellular] + H+ [cytosol]. Transport of Alanine by Y+Lat1 Or Y+Lat2 with Symporter of H, encoded by (SLC7A6 and SLC3A2) or (SLC7A7 and SLC3A2). PMID 11546643, 18195088.
- arginine [extracellular] => arginine [cytosol]. MAR05068, encoded by SLC7A2 or SLC38A4 or SLC7A1 or SLC7A3. PMID 17466261, 7718542, 10049700, 10072483, 10391915, 10574970, 11004451, 11311135, 11389679, 11557028, 11564694, 11742812, 11827462, 12117417, 12824232, 14574404, 14770310, 7690540, 9751058, 9759917, 12883891, 16288981, 1904693, 4424190, 6432599, 9868191, 15465786, 16082501. Closed in the default model.
- arginine [cytosol] + lysine [extracellular] <=> arginine [extracellular] + lysine [cytosol]. MAR05578, encoded by SLC7A6 or SLC7A5 or SLC3A2. PMID 14770309, 14770310.
- arginine [cytosol] + ornithine [extracellular] <=> arginine [extracellular] + ornithine [cytosol]. MAR05582, encoded by SLC7A6 or SLC7A5. PMID 14770309, 14770310.
- arginine [cytosol] + histidine [extracellular] <=> arginine [extracellular] + histidine [cytosol]. MAR05583, encoded by SLC7A6 or SLC7A5. PMID 14770309, 14770310.
- arginine [cytosol] + citrulline [extracellular] <=> arginine [extracellular] + citrulline [cytosol]. MAR05584, encoded by SLC7A6 or SLC7A5. PMID 14770309, 14770310.
- arginine [extracellular] + glycine [cytosol] => arginine [cytosol] + glycine [extracellular]. MAR05923, encoded by SLC7A9 and SLC7A6 and SLC3A1. PMID 14770309, 14770310.
- arginine [cytosol] + glycine [extracellular] + Na+ [extracellular] => arginine [extracellular] + glycine [cytosol] + Na+ [cytosol]. MAR05828, encoded by SLC7A6. PMID 14770309, 14770310.
- arginine [extracellular] + glutamine [cytosol] => arginine [cytosol] + glutamine [extracellular]. MAR05925, encoded by SLC7A9 and SLC7A6 and SLC3A1. PMID 14770309, 14770310.
- arginine [cytosol] + glutamine [extracellular] + Na+ [extracellular] => arginine [extracellular] + glutamine [cytosol] + Na+ [cytosol]. MAR05838, encoded by SLC7A6. PMID 14770309, 14770310.
- arginine [extracellular] + serine [cytosol] => arginine [cytosol] + serine [extracellular]. MAR05926, encoded by SLC7A9 and SLC7A6 and SLC3A1. PMID 14770309, 14770310.
- arginine [cytosol] + Na+ [extracellular] + serine [extracellular] => arginine [extracellular] + Na+ [cytosol] + serine [cytosol]. MAR05843, encoded by SLC7A6. PMID 14770309, 14770310.
- arginine [extracellular] + methionine [cytosol] => arginine [cytosol] + methionine [extracellular]. MAR05927, encoded by SLC7A9 and SLC7A6 and SLC3A1. PMID 14770309, 14770310.
- arginine [cytosol] + methionine [extracellular] + Na+ [extracellular] => arginine [extracellular] + methionine [cytosol] + Na+ [cytosol]. MAR05848, encoded by SLC7A6. PMID 14770309, 14770310.
- arginine [extracellular] + tryptophan [cytosol] => arginine [cytosol] + tryptophan [extracellular]. MAR05928, encoded by SLC7A9 and SLC7A6 and SLC3A1. PMID 14770309, 14770310.
- arginine [cytosol] + Na+ [extracellular] + tryptophan [extracellular] => arginine [extracellular] + Na+ [cytosol] + tryptophan [cytosol]. MAR05853, encoded by SLC7A6. PMID 14770309, 14770310.
- arginine [extracellular] + phenylalanine [cytosol] => arginine [cytosol] + phenylalanine [extracellular]. MAR05929, encoded by SLC7A9 and SLC7A6 and SLC3A1. PMID 14770309, 14770310.
- arginine [cytosol] + Na+ [extracellular] + phenylalanine [extracellular] => arginine [extracellular] + Na+ [cytosol] + phenylalanine [cytosol]. MAR05858, encoded by SLC7A6. PMID 14770309, 14770310.
- arginine [extracellular] + tyrosine [cytosol] => arginine [cytosol] + tyrosine [extracellular]. MAR05930, encoded by SLC7A9 and SLC7A6 and SLC3A1. PMID 14770309, 14770310.
- arginine [cytosol] + Na+ [extracellular] + tyrosine [extracellular] => arginine [extracellular] + Na+ [cytosol] + tyrosine [cytosol]. MAR05863, encoded by SLC7A6. PMID 14770309, 14770310.
- arginine [extracellular] + cysteine [cytosol] => arginine [cytosol] + cysteine [extracellular]. MAR05931, encoded by SLC7A9 and SLC7A6 and SLC3A1. PMID 14770309, 14770310.
- arginine [cytosol] + cysteine [extracellular] + Na+ [extracellular] => arginine [extracellular] + cysteine [cytosol] + Na+ [cytosol]. MAR05868, encoded by SLC7A6. PMID 14770309, 14770310.
- arginine [extracellular] + leucine [cytosol] => arginine [cytosol] + leucine [extracellular]. MAR05932, encoded by SLC7A9 and SLC7A6 and SLC3A1. PMID 14770309, 14770310.
- arginine [cytosol] + leucine [extracellular] + Na+ [extracellular] => arginine [extracellular] + leucine [cytosol] + Na+ [cytosol]. MAR05873, encoded by SLC7A6 or SLC7A7 or SLC3A2. PMID 14770309, 14770310. Closed in the default model.
- arginine [extracellular] + proline [cytosol] => arginine [cytosol] + proline [extracellular]. MAR05933, encoded by SLC7A9 and SLC7A6 and SLC3A1. PMID 14770309, 14770310.
- arginine [cytosol] + Na+ [extracellular] + proline [extracellular] => arginine [extracellular] + Na+ [cytosol] + proline [cytosol]. MAR05878, encoded by SLC7A6. PMID 14770309, 14770310.
- arginine [extracellular] + asparagine [cytosol] => arginine [cytosol] + asparagine [extracellular]. MAR05934, encoded by SLC7A9 and SLC7A6 and SLC3A1. PMID 14770309, 14770310.
- arginine [cytosol] + asparagine [extracellular] + Na+ [extracellular] => arginine [extracellular] + asparagine [cytosol] + Na+ [cytosol]. MAR05883, encoded by SLC7A6. PMID 14770309, 14770310.
- arginine [extracellular] + valine [cytosol] => arginine [cytosol] + valine [extracellular]. MAR05935, encoded by SLC7A9 and SLC7A6 and SLC3A1. PMID 14770309, 14770310.
- arginine [cytosol] + Na+ [extracellular] + valine [extracellular] => arginine [extracellular] + Na+ [cytosol] + valine [cytosol]. MAR05888, encoded by SLC7A6. PMID 14770309, 14770310.
- arginine [extracellular] + threonine [cytosol] => arginine [cytosol] + threonine [extracellular]. MAR05936, encoded by SLC7A9 and SLC7A6 and SLC3A1. PMID 14770309, 14770310.
- arginine [cytosol] + Na+ [extracellular] + threonine [extracellular] => arginine [extracellular] + Na+ [cytosol] + threonine [cytosol]. MAR05893, encoded by SLC7A6. PMID 14770309, 14770310.
- arginine [extracellular] + homoserine [cytosol] => arginine [cytosol] + homoserine [extracellular]. MAR05937, encoded by SLC7A9 and SLC7A6 and SLC3A1. PMID 14770309, 14770310.
- arginine [cytosol] + homoserine [extracellular] + Na+ [extracellular] => arginine [extracellular] + homoserine [cytosol] + Na+ [cytosol]. MAR05898, encoded by SLC7A6. PMID 14770309, 14770310.
- arginine [extracellular] + isoleucine [cytosol] => arginine [cytosol] + isoleucine [extracellular]. MAR05938, encoded by SLC7A9 and SLC7A6 and SLC3A1. PMID 14770309, 14770310.
- arginine [cytosol] + isoleucine [extracellular] + Na+ [extracellular] => arginine [extracellular] + isoleucine [cytosol] + Na+ [cytosol]. MAR05903, encoded by SLC7A6. PMID 14770309, 14770310.
- arginine [extracellular] + Na+ [extracellular] => arginine [cytosol] + Na+ [cytosol]. MAR08629, encoded by SLC6A14. Closed in the default model.
- arginine [cytosol] + lysine [mitochondria] + H+ [inner mitochondria] => arginine [mitochondria] + H+ [mitochondria] + lysine [cytosol]. MAR06299, encoded by SLC25A2. PMID 14598172. Closed in the default model.